# 2-Oxocarboxylic acid metabolism - Nakaseomyces glabratus
KEGG pathway cgr01210
Organism: Nakaseomyces glabratus (Eukaryotes > Fungi > Ascomycetes > Saccharomycetes)
Genes are placed on KEGG's reference pathway by orthology. The organism may not use every step.
Class: Pathway map

Valine/isoleucine biosynthesis, pyruvate => valine / 2-oxobutanoate => isoleucine (module M00019, complete in this genome):
(1) Pyruvate => (S)-2-Acetolactate. (S)-2-Acetolactate + CO2 <=> 2 Pyruvate (R00226, EC 2.2.1.6). Catalysed by acetolactate synthase I/II/III large subunit: GVI51_K03311 (2890176); acetolactate synthase I/III small subunit: GVI51_H03685 (2888632).
(2) (S)-2-Acetolactate <=> 3-Hydroxy-3-methyl-2-oxobutanoic acid (R05071, EC 1.1.1.86). Catalysed by ketol-acid reductoisomerase: ILV5 (2886604).
(3) 3-Hydroxy-3-methyl-2-oxobutanoic acid => (R)-2,3-Dihydroxy-3-methylbutanoate. (R)-2,3-Dihydroxy-3-methylbutanoate + NADP+ <=> 3-Hydroxy-3-methyl-2-oxobutanoic acid + NADPH + H+ (R04440, EC 1.1.1.86). Catalysed by ketol-acid reductoisomerase: ILV5.
- Alternative to steps 2-3: (S)-2-Acetolactate => (R)-2,3-Dihydroxy-3-methylbutanoate. (R)-2,3-Dihydroxy-3-methylbutanoate + NADP+ <=> (S)-2-Acetolactate + NADPH + H+ (R04439, EC 1.1.1.86). Catalysed by ketol-acid reductoisomerase: ILV5.
(4) (R)-2,3-Dihydroxy-3-methylbutanoate => 3-Methyl-2-oxobutanoic acid. (R)-2,3-Dihydroxy-3-methylbutanoate <=> 3-Methyl-2-oxobutanoic acid + H2O (R04441, EC 4.2.1.9). Catalysed by dihydroxy-acid dehydratase: GVI51_B03927 (2886651).
(5) 3-Methyl-2-oxobutanoic acid <=> L-Valine. L-Valine + 2-Oxoglutarate <=> 3-Methyl-2-oxobutanoic acid + L-Glutamate (R01214, EC 2.6.1.42). Catalysed by branched-chain amino acid aminotransferase: BAT1 (2887857), BAT2 (2891150).
(6) New starting compound: 2-Oxobutanoate => (S)-2-Aceto-2-hydroxybutanoate. Pyruvate + 2-Oxobutanoate <=> (S)-2-Aceto-2-hydroxybutanoate + CO2 (R08648, EC 2.2.1.6). Catalysed by acetolactate synthase I/II/III large subunit: GVI51_K03311; acetolactate synthase I/III small subunit: GVI51_H03685.
(7) (S)-2-Aceto-2-hydroxybutanoate <=> (R)-3-Hydroxy-3-methyl-2-oxopentanoate (R05069, EC 1.1.1.86). Catalysed by ketol-acid reductoisomerase: ILV5.
(8) (R)-3-Hydroxy-3-methyl-2-oxopentanoate => (R)-2,3-Dihydroxy-3-methylpentanoate. (R)-2,3-Dihydroxy-3-methylpentanoate + NADP+ <=> (R)-3-Hydroxy-3-methyl-2-oxopentanoate + NADPH + H+ (R05068, EC 1.1.1.86). Catalysed by ketol-acid reductoisomerase: ILV5.
(9) (R)-2,3-Dihydroxy-3-methylpentanoate => (S)-3-Methyl-2-oxopentanoic acid. (R)-2,3-Dihydroxy-3-methylpentanoate <=> (S)-3-Methyl-2-oxopentanoic acid + H2O (R05070, EC 4.2.1.9). Catalysed by dihydroxy-acid dehydratase: GVI51_B03927.
(10) (S)-3-Methyl-2-oxopentanoic acid <=> L-Isoleucine. L-Isoleucine + 2-Oxoglutarate <=> (S)-3-Methyl-2-oxopentanoic acid + L-Glutamate (R02199, EC 2.6.1.42). Catalysed by branched-chain amino acid aminotransferase: BAT1, BAT2.

Citrate cycle, first carbon oxidation, oxaloacetate => 2-oxoglutarate (module M00010, complete in this genome):
(1) Oxaloacetate + Acetyl-CoA => Citrate. Citrate + CoA <=> Acetyl-CoA + H2O + Oxaloacetate (R00351, EC 2.3.3.1). Catalysed by citrate synthase: GVI51_B03575 (2886513), GVI51_H03795 (2888584), GVI51_L09031 (2891102).
(2) Citrate => Isocitrate. Citrate <=> cis-Aconitate + H2O (R01325, EC 4.2.1.3). Catalysed by aconitate hydratase: ACO1 (2887143). Then: Isocitrate <=> cis-Aconitate + H2O (R01900, EC 4.2.1.3). Catalysed by aconitate hydratase: ACO1. Alternatively: Citrate <=> Isocitrate (R01324, EC 4.2.1.3). Catalysed by aconitate hydratase: ACO1.
(3) Isocitrate => 2-Oxoglutarate. Isocitrate + NADP+ <=> Oxalosuccinate + NADPH + H+ (R01899, EC 1.1.1.42). Catalysed by isocitrate dehydrogenase: GVI51_B04829 (2886496), IDP1 (2887212), GVI51_H03443 (2888820). Then: Oxalosuccinate <=> 2-Oxoglutarate + CO2 (R00268, EC 1.1.1.42). Catalysed by isocitrate dehydrogenase: GVI51_B04829, IDP1, GVI51_H03443. Alternatively: Isocitrate + NADP+ <=> 2-Oxoglutarate + CO2 + NADPH + H+ (R00267, EC 1.1.1.42). Catalysed by isocitrate dehydrogenase: GVI51_B04829, IDP1, GVI51_H03443. Alternatively: Isocitrate + NAD+ <=> 2-Oxoglutarate + CO2 + NADH + H+ (R00709, EC 1.1.1.41). Catalysed by isocitrate dehydrogenase (NAD+): IDH1 (2887990), IDH2 (2889192).

Ornithine biosynthesis, glutamate => ornithine (module M00028, complete in this genome):
(1) L-Glutamate => N-Acetyl-L-glutamate. Acetyl-CoA + L-Glutamate <=> CoA + N-Acetyl-L-glutamate (R00259, EC 2.3.1.1). Catalysed by amino-acid N-acetyltransferase: GVI51_H02651 (2888569); glutamate N-acetyltransferase / amino-acid N-acetyltransferase: GVI51_F06083 (2887807).
(2) N-Acetyl-L-glutamate => N-Acetyl-L-glutamate 5-phosphate. ATP + N-Acetyl-L-glutamate <=> ADP + N-Acetyl-L-glutamate 5-phosphate (R02649, EC 2.7.2.8). Catalysed by N-acetyl-gamma-glutamyl-phosphate reductase / acetylglutamate kinase: GVI51_J02937 (2889727).
(3) N-Acetyl-L-glutamate 5-phosphate => N-Acetyl-L-glutamate 5-semialdehyde. N-Acetyl-L-glutamate 5-semialdehyde + Orthophosphate + NADP+ <=> N-Acetyl-L-glutamate 5-phosphate + NADPH + H+ (R03443, EC 1.2.1.38). Catalysed by N-acetyl-gamma-glutamyl-phosphate reductase / acetylglutamate kinase: GVI51_J02937.
(4) N-Acetyl-L-glutamate 5-semialdehyde => N-Acetylornithine. N-Acetylornithine + 2-Oxoglutarate <=> N-Acetyl-L-glutamate 5-semialdehyde + L-Glutamate (R02283, EC 2.6.1.11). Catalysed by acetylornithine aminotransferase: ARG8 (2886668).
(5) N-Acetylornithine => L-Ornithine. N-Acetylornithine + L-Glutamate <=> L-Ornithine + N-Acetyl-L-glutamate (R02282, EC 2.3.1.35). Catalysed by glutamate N-acetyltransferase / amino-acid N-acetyltransferase: GVI51_F06083.

Lysine biosynthesis, 2-oxoglutarate => 2-oxoadipate (module M00433, complete in this genome):
(1) 2-Oxoglutarate + Acetyl-CoA => (R)-2-Hydroxybutane-1,2,4-tricarboxylate. Acetyl-CoA + H2O + 2-Oxoglutarate <=> (R)-2-Hydroxybutane-1,2,4-tricarboxylate + CoA (R00271, EC 2.3.3.14). Catalysed by homocitrate synthase: GVI51_J06259 (2889536), LYS21 (2889949).
(2) (R)-2-Hydroxybutane-1,2,4-tricarboxylate => (Z)-But-1-ene-1,2,4-tricarboxylate. (R)-2-Hydroxybutane-1,2,4-tricarboxylate <=> (Z)-But-1-ene-1,2,4-tricarboxylate + H2O (R03444, EC 4.2.1.-). Catalysed by homoaconitase: ACO2 (2887762).
(3) (Z)-But-1-ene-1,2,4-tricarboxylate => Homoisocitrate. Homoisocitrate <=> (Z)-But-1-ene-1,2,4-tricarboxylate + H2O (R04371, EC 4.2.1.36). Catalysed by homoaconitate hydratase: GVI51_K10813 (2890081).
(4) Homoisocitrate => 2-Oxoadipate. Homoisocitrate + NAD+ <=> 2-Oxoadipate + CO2 + NADH + H+ (R01934, EC 1.1.1.87). Catalysed by homoisocitrate dehydrogenase: LYS12 (2888168).

Leucine biosynthesis, 2-oxoisovalerate => 2-oxoisocaproate (module M00432, complete in this genome):
(1) 3-Methyl-2-oxobutanoic acid + Acetyl-CoA => alpha-Isopropylmalate. alpha-Isopropylmalate + CoA <=> Acetyl-CoA + 3-Methyl-2-oxobutanoic acid + H2O (R01213, EC 2.3.3.13). Catalysed by 2-isopropylmalate synthase: GVI51_G04543 (2888153), GVI51_G06545 (2888233).
(2) alpha-Isopropylmalate => (2R,3S)-3-Isopropylmalate. alpha-Isopropylmalate <=> 2-Isopropylmaleate + H2O (R03968, EC 4.2.1.33). Catalysed by 3-isopropylmalate dehydratase: GVI51_A00231 (2886491). Then: (2R,3S)-3-Isopropylmalate <=> 2-Isopropylmaleate + H2O (R04001, EC 4.2.1.33). Catalysed by 3-isopropylmalate dehydratase: GVI51_A00231.
(3) (2R,3S)-3-Isopropylmalate => 4-Methyl-2-oxopentanoate. (2R,3S)-3-Isopropylmalate + NAD+ <=> (2S)-2-Isopropyl-3-oxosuccinate + NADH + H+ (R04426, EC 1.1.1.85). Catalysed by 3-isopropylmalate dehydrogenase: LEU2 (2888798). Then: 4-Methyl-2-oxopentanoate + CO2 <=> (2S)-2-Isopropyl-3-oxosuccinate (R01652). Non-enzymatic.

Further reactions:
- D-erythro-3-Methylmalate => 2-Oxobutanoate. 2-Oxobutanoate + CO2 + NADH + H+ <=> D-erythro-3-Methylmalate + NAD+ (R00994, EC 1.1.1.85). Catalysed by 3-isopropylmalate dehydrogenase: LEU2.
- L-Aspartate => 4-Phospho-L-aspartate. ATP + L-Aspartate <=> ADP + 4-Phospho-L-aspartate (R00480, EC 2.7.2.4). Catalysed by aspartate kinase: HOM3 (2889739).
- 4-Phospho-L-aspartate => L-Aspartate 4-semialdehyde. L-Aspartate 4-semialdehyde + Orthophosphate + NADP+ <=> 4-Phospho-L-aspartate + NADPH + H+ (R02291, EC 1.2.1.11). Catalysed by aspartate-semialdehyde dehydrogenase: HOM2 (2887329).
- 2-Oxoglutarate <=> L-Glutamate. L-Alanine + 2-Oxoglutarate <=> Pyruvate + L-Glutamate (R00258, EC 2.6.1.2). Catalysed by alanine transaminase: GVI51_L12199 (2890691).
- Links 2-Oxoglutarate + L-Phenylalanine and L-Glutamate + Phenylpyruvate. L-Phenylalanine + 2-Oxoglutarate <=> Phenylpyruvate + L-Glutamate (R00694, EC 2.6.1.1, 2.6.1.5, 2.6.1.57). Catalysed by aromatic amino acid aminotransferase I / 2-aminoadipate transaminase: ARO8 (2888210); aspartate aminotransferase, cytoplasmic: GVI51_D01793 (2887029), GVI51_J04389 (2889642); aspartate aminotransferase, mitochondrial: GVI51_K08437 (2890321).
- Links 2-Oxoglutarate + L-Tyrosine and L-Glutamate + 3-(4-Hydroxyphenyl)pyruvate. L-Tyrosine + 2-Oxoglutarate <=> 3-(4-Hydroxyphenyl)pyruvate + L-Glutamate (R00734, EC 2.6.1.1, 2.6.1.5, 2.6.1.57). Catalysed by aromatic amino acid aminotransferase I / 2-aminoadipate transaminase: ARO8; aspartate aminotransferase, cytoplasmic: GVI51_D01793, GVI51_J04389; aspartate aminotransferase, mitochondrial: GVI51_K08437.
- 2-Oxoglutarate => Succinyl-CoA. 2-Oxoglutarate + CoA + NAD+ <=> Succinyl-CoA + CO2 + NADH + H+ (R08549, EC 1.2.1.105). Catalysed by 2-oxoglutarate dehydrogenase E1 component: GVI51_G08547 (2888195); dihydrolipoyl dehydrogenase: IRC15 (2887935); 2-oxoglutarate dehydrogenase E2 component (dihydrolipoamide succinyltransferase): GVI51_E01067 (2887559).
- Homoisocitrate => Oxaloglutarate. Homoisocitrate + NAD+ <=> Oxaloglutarate + NADH + H+ (R04862, EC 1.1.1.87). Catalysed by homoisocitrate dehydrogenase: LYS12.
- Oxaloglutarate => 2-Oxoadipate. Oxaloglutarate <=> 2-Oxoadipate + CO2 (R01936, EC 1.1.1.87). Catalysed by homoisocitrate dehydrogenase: LYS12.
- 2-Oxoadipate => Glutaryl-CoA. 2-Oxoadipate + CoA + NAD+ <=> Glutaryl-CoA + CO2 + NADH + H+ (R01933, EC 1.2.1.-). Catalysed by dihydrolipoyl dehydrogenase: IRC15; 2-oxoglutarate dehydrogenase E2 component (dihydrolipoamide succinyltransferase): GVI51_E01067.
- 2-Oxoadipate <=> L-2-Aminoadipate. L-2-Aminoadipate + 2-Oxoglutarate <=> 2-Oxoadipate + L-Glutamate (R01939, EC 2.6.1.39). Catalysed by aromatic amino acid aminotransferase I / 2-aminoadipate transaminase: ARO8.
- Pyruvate => Acetyl-CoA. Pyruvate + CoA + NAD+ <=> Acetyl-CoA + CO2 + NADH + H+ (R00209, EC 1.2.1.104). Catalysed by pyruvate dehydrogenase E1 component subunit alpha: GVI51_L12023 (2890683); pyruvate dehydrogenase E1 component subunit beta: GVI51_K06677 (2890408); dihydrolipoyl dehydrogenase: IRC15; pyruvate dehydrogenase E2 component (dihydrolipoyllysine-residue acetyltransferase): GVI51_J10021 (2889413).
- 3-Methyl-2-oxobutanoic acid => 2-Methylpropanoyl-CoA. 3-Methyl-2-oxobutanoic acid + CoA + NAD+ <=> 2-Methylpropanoyl-CoA + CO2 + NADH + H+ (R01210, EC 1.2.1.25). Catalysed by dihydrolipoyl dehydrogenase: IRC15.
- 2-Oxobutanoate <=> (S)-2-Aminobutanoate. (S)-2-Aminobutanoate + 2-Oxoglutarate <=> 2-Oxobutanoate + L-Glutamate (R10991, EC 2.6.1.42). Catalysed by branched-chain amino acid aminotransferase: BAT1, BAT2.
- (S)-3-Methyl-2-oxopentanoic acid => (S)-2-Methylbutanoyl-CoA. (S)-3-Methyl-2-oxopentanoic acid + CoA + NAD+ <=> (S)-2-Methylbutanoyl-CoA + CO2 + NADH + H+ (R03171, EC 1.2.1.25). Catalysed by dihydrolipoyl dehydrogenase: IRC15.
- Oxaloacetate <=> L-Aspartate. L-Aspartate + 2-Oxoglutarate <=> Oxaloacetate + L-Glutamate (R00355, EC 2.6.1.1). Catalysed by aspartate aminotransferase, cytoplasmic: GVI51_D01793, GVI51_J04389; aspartate aminotransferase, mitochondrial: GVI51_K08437.
- alpha-Isopropylmalate => (2R,3S)-3-Isopropylmalate. (2R,3S)-3-Isopropylmalate <=> alpha-Isopropylmalate (R10170, EC 4.2.1.33). Catalysed by 3-isopropylmalate dehydratase: GVI51_A00231.
- (2R,3S)-3-Isopropylmalate => 4-Methyl-2-oxopentanoate. (2R,3S)-3-Isopropylmalate + NAD+ <=> 4-Methyl-2-oxopentanoate + CO2 + NADH + H+ (R10052, EC 1.1.1.85). Catalysed by 3-isopropylmalate dehydrogenase: LEU2.
- 4-Methyl-2-oxopentanoate <=> L-Leucine. L-Leucine + 2-Oxoglutarate <=> 4-Methyl-2-oxopentanoate + L-Glutamate (R01090, EC 2.6.1.42). Catalysed by branched-chain amino acid aminotransferase: BAT1, BAT2.
- 4-Methyl-2-oxopentanoate => 3-Methylbutanoyl-CoA. 4-Methyl-2-oxopentanoate + CoA + NAD+ <=> 3-Methylbutanoyl-CoA + CO2 + NADH + H+ (R01651, EC 1.2.1.25). Catalysed by dihydrolipoyl dehydrogenase: IRC15.
- L-Alanine <=> Pyruvate. L-Alanine + Glyoxylate <=> Pyruvate + Glycine (R00369, EC 2.6.1.44). Catalysed by alanine-glyoxylate transaminase / serine-glyoxylate transaminase / serine-pyruvate transaminase: GVI51_K12353 (2890415).
- Links 2-Oxo-5-methylthiopentanoic acid and Homomethionine. 2-Oxo-5-methylthiopentanoic acid + L-Amino acid <=> Homomethionine + 2-Oxo acid (R08622, EC 2.6.1.-). Catalysed by branched-chain amino acid aminotransferase: BAT1, BAT2.
- Links 2-Oxo-6-methylthiohexanoic acid and Dihomomethionine. 2-Oxo-6-methylthiohexanoic acid + L-Amino acid <=> Dihomomethionine + 2-Oxo acid (R08626, EC 2.6.1.-). Catalysed by branched-chain amino acid aminotransferase: BAT1, BAT2.

Modules complete in this genome:
- Valine/isoleucine biosynthesis, pyruvate => valine / 2-oxobutanoate => isoleucine (M00019)
- Ornithine biosynthesis, glutamate => ornithine (M00028)
- Citrate cycle, first carbon oxidation, oxaloacetate => 2-oxoglutarate (M00010)
- Citrate cycle, second carbon oxidation, 2-oxoglutarate => oxaloacetate (M00011)
- Lysine biosynthesis, 2-oxoglutarate => 2-oxoadipate (M00433)
- Leucine biosynthesis, 2-oxoisovalerate => 2-oxoisocaproate (M00432)
- Pyruvate oxidation, pyruvate => acetyl-CoA (M00307)
